Lysine degradation - Streptococcus pyogenes MGAS8232 (serotype M18)
KEGG pathway spm00310
Organism: Streptococcus pyogenes MGAS8232 (serotype M18) (Prokaryotes > Bacteria > Bacilli > Streptococcus)
Derived from the reference map by orthology, which does not show that the pathway is active here.
Class: Metabolism > Amino acid metabolism

## Reactions
- 5-Oxopentanoate <=> Glutarate. 5-Oxopentanoate + NAD+ + H2O <=> Glutarate + NADH + H+ (R02401, EC 1.2.1.20). Catalysed by succinate-semialdehyde dehydrogenase / glutarate-semialdehyde dehydrogenase: spyM18_1041.
- Acetoacetyl-CoA => Acetyl-CoA. 2 Acetyl-CoA <=> CoA + Acetoacetyl-CoA (R00238, EC 2.3.1.9). Catalysed by acetyl-CoA C-acetyltransferase: spyM18_0136, atoB (spyM18_1645), spyM18_0590.
- Enzyme N6-(dihydrolipoyl)lysine => Enzyme N6-(lipoyl)lysine. Enzyme N6-(dihydrolipoyl)lysine + NAD+ <=> Enzyme N6-(lipoyl)lysine + NADH + H+ (R07618, EC 1.8.1.4). Catalysed by dihydrolipoyl dehydrogenase: acoL (spyM18_1013).
- Acetoacetate + Butanoyl-CoA => Acetoacetyl-CoA. Butanoyl-CoA + Acetoacetate <=> Butanoic acid + Acetoacetyl-CoA (R01365, EC 2.8.3.9). Catalysed by acetate CoA/acetoacetate CoA-transferase alpha subunit: atoD (spyM18_1646), spyM18_0137; acetate CoA/acetoacetate CoA-transferase beta subunit: spyM18_0138, atoA (spyM18_1647).
